Ubiquinone and other terpenoid-quinone biosynthesis in Helicobacter pylori Shi470
Subsystem of AGORA2 Helicobacter pylori Shi470, a genome-scale metabolic model of Helicobacter pylori Shi470, version 2.01. It holds 19 reactions and 8 genes.
Reactions are grouped by the subsystem they have in other AGORA2 strains.

reaction | equation | compartment | EC | gene rule | PMID
AMMQT8r: S-adenosylmethione:2-demthylmenaquinone methyltransferase (menaquinone 8) | 2-Demethylmenaquinone 8 + S-Adenosyl-L-methionine ⇌ S-Adenosyl-L-homocysteine + H+ + Menaquinone 8 | cytoplasm | - | 512562.5.1476.peg | -
CHDHR: Chorismate dehydratase | chorismate → 3-[(1-Carboxyvinyl)oxy]benzoate + H2O | cytoplasm | - | 512562.5.570.peg | -
ADXFTSNT: Aminodeoxyfutalosine synthase | 3-[(1-Carboxyvinyl)oxy]benzoate + S-Adenosyl-L-methionine + H2O → 6-Amino-6-deoxyfutalosine + Bicarbonate + L-methionine | cytoplasm | - | 512562.5.706.peg | -
ADXFTDA: Aminodeoxyfutalosine deaminase | 6-Amino-6-deoxyfutalosine + H2O → Futalosinate + Ammonium | cytoplasm | - | 512562.5.85.peg | -
FTHD: Futalosine hydrolase | Futalosinate + H2O → Dehypoxanthine futalosinate + Hypoxanthine | cytoplasm | - | 512562.5.85.peg | -
DXFTOR: Dehypoxanthine futalosine:S-adenosyl-L-methionine oxidoreductase (cyclizing) | S-Adenosyl-L-methionine + Dehypoxanthine futalosinate → Cyclic dehypoxanthine futalosine + 5-Deoxyadenosine + H+ + L-methionine | cytoplasm | - | 512562.5.704.peg | -
DH6NPHS: 1,4-dihydroxy-6-naphthoate synthase (predicted reaction) | Cyclic dehypoxanthine futalosine → 1,4-dihydroxy-6-naphthoate + D-Glyceraldehyde | cytoplasm | - | 512562.5.149.peg | -
DH6NAOT4: 1,4-dihydroxy-6-naphthoate octaprenyltransferase (predicted reaction) | 1,4-dihydroxy-6-naphthoate + H+ + all-trans-Octaprenyl diphosphate → 2-Demethylmenaquinol 8 + CO2 + Diphosphate | cytoplasm | - | 512562.5.1057.peg or 512562.5.1365.peg | -
AMMQLT8: S-adenosylmethione:2-demthylmenaquinole methyltransferase (menaquinone 8) | 2-Demethylmenaquinol 8 + S-Adenosyl-L-methionine → S-Adenosyl-L-homocysteine + H+ + Menaquinol 8 | cytoplasm | 2.1.1.163 | - | -
ADXFTNS: Aminodeoxyfutalosine nucleosidase | 6-Amino-6-deoxyfutalosine + H2O → Adenine + Dehypoxanthine futalosinate + H+ | cytoplasm | - | 512562.5.85.peg | -
CHRPL: Chorismate pyruvate lyase | chorismate → 4-hydroxybenzoate + Pyruvate | cytoplasm | 4.1.3.40 | - | -
HBZOPT: Hydroxybenzoate octaprenyltransferase | 4-hydroxybenzoate + all-trans-Octaprenyl diphosphate → 3-Octaprenyl-4-hydroxybenzoate + Diphosphate | cytoplasm | 2.5.1.39 | - | -
OPHBDC: Octaprenyl-hydroxybenzoate decarboxylase | 3-Octaprenyl-4-hydroxybenzoate + H+ → 2-Octaprenylphenol + CO2 | cytoplasm | 4.1.1.- | - | -
OPHHX3: 2-Octaprenylphenol hydroxylase (anaerobic) | 2-Octaprenylphenol + 2 ATP + 3 H2O + NAD+ → 2-Octaprenyl-6-hydroxyphenol + 2 ADP + 3 H+ + NADH + 2 phosphate | cytoplasm | - | - | -
OHPHM: 2-octaprenyl-6-hydroxyphenol methylase | 2-Octaprenyl-6-hydroxyphenol + S-Adenosyl-L-methionine → 2-Octaprenyl-6-methoxyphenol + S-Adenosyl-L-homocysteine + H+ | cytoplasm | 2.1.1.222, 2.1.1.64 | - | -
OMPHHX3: 2-octaprenyl-6-methoxyphenol hydroxylase (anaerobic) | 2-Octaprenyl-6-methoxyphenol + 2 ATP + 3 H2O + NAD+ → 2-Octaprenyl-6-methoxy-1,4-benzoquinol + 2 ADP + 3 H+ + NADH + 2 phosphate | cytoplasm | 1.14.13.- | - | -
OMBZLM: 2-Octaprenyl-6-methoxy-benzoquinol methylase | 2-Octaprenyl-6-methoxy-1,4-benzoquinol + S-Adenosyl-L-methionine → 2-Octaprenyl-3-methyl-6-methoxy- 1,4-benzoquinol + S-Adenosyl-L-homocysteine + H+ | cytoplasm | 2.1.1.201 | - | -
OMMBLHX3: 2-Octaprenyl-3-methyl-6-methoxy-1,4-benzoquinol hydroxylase (anaerobic) | 2-Octaprenyl-3-methyl-6-methoxy- 1,4-benzoquinol + 2 ATP + 3 H2O + NAD+ → 2-Octaprenyl-3-methyl-5-hydroxy-6-methoxy-1,4-benzoquinol + 2 ADP + 3 H+ + NADH + 2 phosphate | cytoplasm | 1.14.13.- | - | -
DMQMT: 3-Dimethylubiquinonol 3-methyltransferase | 2-Octaprenyl-3-methyl-5-hydroxy-6-methoxy-1,4-benzoquinol + S-Adenosyl-L-methionine → S-Adenosyl-L-homocysteine + H+ + Ubiquinol-8 | cytoplasm | 2.1.1.64 | - | -